staphyloxanthin biosynthesis in Staphylococcus aureus subsp. aureus T0131
Subsystem of 1006543.3 (emmamglass/PATHGENN), a genome-scale metabolic model of Staphylococcus aureus subsp. aureus T0131. It holds 3 reactions and 1 gene.
The model file names no subsystems; reactions are grouped by the subsystem or pathway that their identifiers have in BiGG, VMH, KEGG or MetaCyc, so a group may be only a fragment of its pathway.
Gene identifiers with a prefix, such as suk:SAA6008_02600, appear to be sequence matches in KEGG and can belong to other species.

1. 4,4'-Diapophytoene:Fad Oxidoreductase (rxn16593_c), EC 1.3.8.2
   FADH2 + 4,4'-Diaponeurosporene -> (6E,8E,10E,12E,14E,16E,18E)-2,6,10,15,19,23-hexamethyltetracosa-2,6,8,10,12,14,16,18,22-nonaene + FAD  (cytosol)
   Genes: suk:SAA6008_02600

2. 4,4'-Diapophytoene:Fad Oxidoreductase (rxn16592_c), EC 1.3.8.2
   (6E,8E,10E,12E,14E,16E,18E)-2,6,10,15,19,23-hexamethyltetracosa-2,6,8,10,12,14,16,18,22-nonaene + FADH2 -> FAD + (6E,8E,10E,12E,14E,18E)-2,6,10,15,19,23-hexamethyltetracosa-2,6,8,10,12,14,18,22-octaene  (cytosol)
   Genes: suk:SAA6008_02600

3. 4,4'-Diapophytoene:Fad Oxidoreductase (rxn16565_c), EC 1.3.8.2
   (6E,8E,10E,12E,14E,18E)-2,6,10,15,19,23-hexamethyltetracosa-2,6,8,10,12,14,18,22-octaene + FADH2 -> FAD + Dehydrosqualene  (cytosol)
   Genes: suk:SAA6008_02600